One subsystem of AGORA2 Bacillus cereus VD196, a genome-scale metabolic model of Bacillus cereus VD196, version 2.01: 15 reactions and 26 genes.

- 1-Pyrroline-5-carboxylate + 2 H2O + NAD+ -> L-glutamate + H+ + NADH in the cytosol. 1-pyrroline-5-carboxylate dehydrogenase (EC 1.5.1.12), encoded by IKE_RS16535.
- ATP + L-glutamate + H+ <-> ADP + L-Glutamyl 1-phosphate in the cytosol. ATP:L-glutamate 1-phosphotransferase, encoded by IKE_RS21615 or WP_001036350.1.
- ATP + L-glutamate + Ammonium -> ADP + L-glutamine + H+ + phosphate in the cytosol. Glutamine Synthetase (EC 6.3.1.2), encoded by 1053243.3.2824_18.peg.
- D-Glutamyl-peptide + L-glutamine <-> 5-L-Glutamyl-D-glutamyl-peptide + Ammonium in the cytosol. L-Glutamine:D-glutamyl-peptide 5-glutamyltransferase, encoded by IKE_RS26180 or WP_016125835.1.
- L-glutamine + H2O -> L-glutamate + Ammonium in the cytosol. glutaminase (EC 1.4.1.13, 1.4.7.1, 3.5.1.2, 3.5.1.38, 4.3.3.6, 6.3.4.2, 6.3.5.2, 6.3.5.4, 6.3.5.5), encoded by 1053243.3.2136.peg or 1053243.3.3317.peg.
- L-glutamate + H+ -> 4-Aminobutanoate + CO2 in the cytosol. Glutamate Decarboxylase (EC 4.1.1.15), encoded by IKE_RS26185 or WP_016125836.1 or WP_001075300.1.
- 4-Aminobutanoate + 2-Oxoglutarate -> L-glutamate + Succinic semialdehyde in the cytosol. 4-aminobutyrate transaminase (EC 2.6.1.19), encoded by IKE_RS16590 or IKE_RS23745.
- L-glutamate + H2O + NAD+ -> 2-Oxoglutarate + H+ + NADH + Ammonium in the cytosol. glutamate dehydrogenase (NAD) (EC 1.4.1.4), encoded by 1053243.3.474_6.peg.
- 2-Oxoglutarate + D-alanine <-> D-Glutamate + Pyruvate in the cytosol. D-alanine transaminase (EC 2.6.1.21), encoded by (IKE_RS05950 or IKE_RS22105) or (WP_016124530.1 or WP_000312918.1).
- D-Glutamate <-> 5-Oxo-D-proline + H2O in the cytosol. D-Glutamate hydro-lyase (cyclizing), encoded by IKE_RS23710 or WP_000621705.1.
- D-Glutamate <-> L-glutamate in the cytosol. glutamate racemase (EC 5.1.1.3), encoded by 1053243.3.3750.peg or 1053243.3.5592.peg.
- L-glutamate + H2O + NADP+ <-> 2-Oxoglutarate + H+ + NADPH + Ammonium in the cytosol. glutamate dehydrogenase (NADP) (EC 1.4.1.4), encoded by 1053243.3.474_2.peg.
- 2 L-glutamate + NADP+ <-> 2-Oxoglutarate + L-glutamine + H+ + NADPH in the cytosol. L-Glutamate:NADP+ oxidoreductase (transaminating) (EC 1.4.1.13), encoded by unknown gene and (IKE_RS17360 or IKE_RS09180).
- 2-Oxoglutarate + L-glutamine + H+ + NADH -> 2 L-glutamate + NAD+ in the cytosol. glutamate synthase (NADH2) (EC 1.4.1.13), encoded by 1053243.3.3349_1.peg.
- L-Glutamate 5-semialdehyde + H2O + NAD+ -> L-glutamate + 2 H+ + NADH in the cytosol. 1-pyrroline-5-carboxylate dehydrogenase (EC 1.5.1.12), encoded by IKE_RS16535.

Genes: IKE_RS16590, IKE_RS23745, IKE_RS05950, IKE_RS22105, WP_016124530.1, WP_000312918.1, IKE_RS21615, WP_001036350.1, 1053243.3.2824_18.peg, IKE_RS26185, WP_016125836.1, WP_001075300.1, 1053243.3.474_6.peg, 1053243.3.474_2.peg, IKE_RS26180, WP_016125835.1, IKE_RS23710, WP_000621705.1, 1053243.3.2136.peg, 1053243.3.3317.peg, IKE_RS17360, IKE_RS09180, 1053243.3.3750.peg, 1053243.3.5592.peg, 1053243.3.3349_1.peg, IKE_RS16535

Subsystem: Glutamate metabolism